Glycosphingolipid biosynthesis-ganglio series in Homo sapiens
Subsystem of MDMAMB_231 (SysBioChalmers/EnzymeConstrained_humanModels), a genome-scale metabolic model of Homo sapiens. It holds 24 reactions and 16 genes.

1. (N-Acetylneuraminyl)-Galactosylglucosylceramide N-Acetylgalactosaminyltransferase, EC 2.4.1.92
   GD3 + UDP-N-acetyl-D-galactosamine -> GD2 + H+ + UDP  (cytosol)
   Genes: B4GALNT1

2. Ganglioside Galactosyltransferase, EC 2.4.1.62
   GD2 + UDP-galactose -> GD1b + H+ + UDP  (cytosol)
   Genes: B3GALT4

3. Beta-Galactoside Alpha-2, 3-Sialyltransferase, EC 2.4.99.4
   CMP-N-acetylneuraminate + GD1b -> CMP + GT1b + H+  (cytosol)
   Genes: ST3GAL1 or ST3GAL4 or ST3GAL2

4. HMR_0845, EC 3.2.1.18
   GT1b + H2O -> GD1b + N-acetylneuraminate  (cytosol)
   Genes: NEU3 or NEU1

5. HMR 0848, EC 2.4.99.-
   CMP-N-acetylneuraminate + GT1b -> CMP + GQ1balpha + H+  (cytosol)
   Genes: ST6GALNAC6

6. Alpha-N-Acetylneuraminate Alpha-2, 8-Sialyltransferase, EC 2.4.99.8, 2.4.99.-
   CMP-N-acetylneuraminate + GD3 -> CMP + GT3 + H+  (cytosol)
   Genes: ST8SIA5

7. (N-Acetylneuraminyl)-Galactosylglucosylceramide N-Acetylgalactosaminyltransferase, EC 2.4.1.92
   LacCer pool + UDP-N-acetyl-D-galactosamine -> GA2 + H+ + UDP  (cytosol)
   Genes: B4GALNT1

8. Ganglioside Galactosyltransferase, EC 2.4.1.62
   GA2 + UDP-galactose -> GA1 + H+ + UDP  (cytosol)
   Genes: B3GALT4

9. Beta-Galactoside Alpha-2, 3-Sialyltransferase, EC 2.4.99.4
   CMP-N-acetylneuraminate + GA1 -> CMP + GM1b + H+  (cytosol)
   Genes: ST3GAL1 or ST3GAL4 or ST3GAL2

10. HMR 0823, EC 2.4.99.-, 2.4.99.7
   CMP-N-acetylneuraminate + GM1b -> CMP + GD1a + H+  (cytosol)
   Genes: ST6GALNAC4 or ST6GALNAC6

11. HMR_0838, EC 3.2.1.18
   GD1a + H2O -> GM1 + N-acetylneuraminate  (cytosol)
   Genes: NEU3 or NEU1

12. Beta-Galactoside Alpha-2, 3-Sialyltransferase, EC 2.4.99.4
   CMP-N-acetylneuraminate + GM1 -> CMP + GD1a + H+  (cytosol)
   Genes: ST3GAL1 or ST3GAL4 or ST3GAL2

13. HMR 0839, EC 2.4.99.-
   CMP-N-acetylneuraminate + GD1a -> CMP + GT1a + H+  (cytosol)
   Genes: ST8SIA5

14. Alpha-N-Acetylneuraminate Alpha-2, 8-Sialyltransferase, EC 2.4.99.8
   CMP-N-acetylneuraminate + GT1a -> CMP + GQ1b + H+  (cytosol)
   Genes: ST8SIA1

15. Exo-Alpha-Sialidase, EC 3.2.1.18
   GQ1b + H2O -> GT1b + N-acetylneuraminate  (cytosol)
   Genes: NEU3 or NEU1

16. Lactosylceramide Alpha-2, 3-Sialyltransferase, EC 2.4.99.9
   CMP-N-acetylneuraminate + GA1 -> CMP + GM1 + H+  (cytosol)
   Genes: ST3GAL5

17. Beta-N-Acetylhexosaminidase, EC 3.2.1.52
   GA2 + H2O -> LacCer pool + N-acetylgalactosamine  (cytosol)
   Genes: HEXB or HEXD or HEXA

18. Lactosylceramide Alpha-2, 3-Sialyltransferase, EC 2.4.99.9
   CMP-N-acetylneuraminate + LacCer pool -> CMP + GM3 + H+  (cytosol)
   Genes: ST3GAL5

19. Exo-Alpha-Sialidase, EC 3.2.1.18
   GM3 + H2O -> LacCer pool + N-acetylneuraminate  (cytosol)
   Genes: NEU3 or NEU1

20. (N-Acetylneuraminyl)-Galactosylglucosylceramide N-Acetylgalactosaminyltransferase, EC 2.4.1.92
   GM3 + UDP-N-acetyl-D-galactosamine -> GM2 + H+ + UDP  (cytosol)
   Genes: B4GALNT1

21. Beta-N-Acetylhexosaminidase, EC 3.2.1.52
   GM2 + H2O -> GM3 + N-acetylgalactosamine  (cytosol)
   Genes: HEXB or HEXD or HEXA

22. Ganglioside Galactosyltransferase, EC 2.4.1.62
   GM2 + UDP-galactose -> GM1 + H+ + UDP  (cytosol)
   Genes: B3GALT4

23. HMR_0850, EC 3.2.1.18
   GM2 + H2O -> GA2 + N-acetylneuraminate  (cytosol)
   Genes: NEU3 or NEU1

24. Lactosylceramide Alpha-2, 3-Sialyltransferase, EC 2.4.99.9
   CMP-N-acetylneuraminate + GA2 -> CMP + GM2 + H+  (cytosol)
   Genes: ST6GALNAC2 or ST3GAL5

Genes: B4GALNT1, B3GALT4, ST3GAL1, ST3GAL4, ST3GAL2, ST3GAL5, HEXB, HEXD, HEXA, ST6GALNAC4, ST6GALNAC6, NEU3, NEU1, ST8SIA5, ST6GALNAC2, ST8SIA1